# Base excision repair - Listeria monocytogenes EGD-e (serotype 1/2a)
KEGG pathway lmo03410
Organism: Listeria monocytogenes EGD-e (serotype 1/2a) (Prokaryotes > Bacteria > Bacilli > Listeria)
The steps and any description are KEGG's general ones. This genome's genes are matched to them by orthology.
Class: Genetic Information Processing > Replication and repair

Genes:
* nth (lmo1894): endonuclease III (DNA repair) [K10773; EC 3.2.2.-, 4.2.99.18]
* lmo1227: uracil-DNA glycosylase [K03648; EC 3.2.2.27]
* lmo0390: uracil-DNA glycosylase [K03648; EC 3.2.2.27]
* lmo1689: A/G-specific adenine glycosylase [K03575; EC 3.2.2.31]
* lmo0928: 3-methyladenine DNA glycosylase [K03652; EC 3.2.2.21]
* mutM (lmo1564): formamidopyrimidine-DNA glycosylase [K10563; EC 3.2.2.23, 4.2.99.18]
* lmo1639: DNA-3-methyladenine glycosidase [K01246; EC 3.2.2.20]
* lmo1782: 3'-exo-deoxyribonuclease [K01142; EC 3.1.11.2]
* lmo1449: endonuclease IV [K01151; EC 3.1.21.2]
* polA (lmo1565): DNA polymerase I [K02335; EC 2.7.7.7]
* lmo1525: recombination protein RecJ [K07462; EC 3.1.-.-]
* ligA (lmo1758): NAD-dependent DNA ligase LigA [K01972; EC 6.5.1.2]
